AGORA2 Helicobacter pylori NQ4161: NAD metabolism
Organism: Helicobacter pylori NQ4161
15 reactions and 13 genes.
Reactions are grouped by the subsystem they have in other AGORA2 strains.

- L-aspartate + Fumarate → H+ + Iminoaspartate + Succinate in the cytoplasm. L-aspartate oxidase (EC 1.4.3.16), no gene assigned.
- Dihydroxyacetone phosphate + Iminoaspartate → 2 H2O + phosphate + quinolinate(2-) in the cytoplasm. quinolinate synthase (EC 4.1.99.-), encoded by 992030.3.1518.peg.
- 2 H+ + 5-Phospho-alpha-D-ribose 1-diphosphate + quinolinate(2-) → CO2 + Nicotinate D-ribonucleotide + Diphosphate in the cytoplasm. Nicotinate-Nucleotide Diphosphorylase (Carboxylating) (EC 2.4.2.19), encoded by 992030.3.1517.peg.
- ATP + H+ + Nicotinate D-ribonucleotide → Deamino-NAD+ + Diphosphate in the cytoplasm. Nicotinate-Nucleotide Adenylyltransferase (EC 2.7.7.1, 2.7.7.18), encoded by 992030.3.1500.peg.
- ATP + Deamino-NAD+ + Ammonium → AMP + H+ + NAD+ + Diphosphate in the cytoplasm. NAD synthase (nh3) (EC 6.3.1.5, 6.3.5.1), encoded by 992030.3.794.peg.
- Deamino-NAD+ + H2O ⇌ AMP + 2 H+ + Nicotinate D-ribonucleotide in the cytoplasm. Deamino-NAD+ Nucleotidohydrolase (EC 3.6.1.9), encoded by WP_000708966.1.
- 5,6-Dimethylbenzimidazole + Nicotinate D-ribonucleotide → N1-(5-Phospho-alpha-D-ribosyl)-5,6-dimethylbenzimidazole + H+ + Nicotinate in the cytoplasm. Nicotinate-nucleotide dimethylbenzimidazole phosphoribosyltransferase (EC 2.4.2.21), no gene assigned.
- H+ + Nicotinate + 5-Phospho-alpha-D-ribose 1-diphosphate → Nicotinate D-ribonucleotide + Diphosphate in the cytoplasm. NAPRTase (EC 2.4.2.11), encoded by WP_000559477.1.
- H+ + Nicotinate + alpha-D-Ribose 1-phosphate ⇌ Nicotinate D-ribonucleoside + phosphate in the cytoplasm. nucleotide phosphatase (EC 2.4.2.1), encoded by AYS35_RS00800 or WP_001875790.1 or WP_000725441.1 or WP_000187700.1.
- H2O + NAD+ → AMP + 2 H+ + NMN in the cytoplasm. NAD diphosphatase (EC 3.6.1.22, 3.6.1.9), encoded by WP_000708966.1.
- ATP + H+ + NMN → NAD+ + Diphosphate in the cytoplasm. nicotinamide-nucleotide adenylyltransferase (EC 2.7.7.1, 2.7.7.18), encoded by AYS35_RS07110.
- ADP + H+ + NMN → ATP + N-Ribosylnicotinamide in the cytoplasm. NMN phosphatase (EC 3.1.3.2), encoded by AYS35_RS03875.
- phosphate + N-Ribosylnicotinamide ⇌ H+ + Nicotinamide + alpha-D-Ribose 1-phosphate in the cytoplasm. Purine-Nucleoside Phosphorylase (EC 2.4.2.-, 2.4.2.1), encoded by AYS35_RS00800 or WP_001875790.1 or WP_000187700.1 or WP_000725441.1.
- ATP + NAD+ → ADP + H+ + NADP+ in the cytoplasm. NAD Kinase (EC 2.7.1.23), encoded by AYS35_RS05385.
- dTTP + NAD+ → dTDP + H+ + NADP+ in the cytoplasm. NAD kinase (dTTP) (EC 2.7.1.23), encoded by AYS35_RS05385.